A KEGG organism pathway
Organism: Cronobacter universalis (Prokaryotes > Bacteria > Enterobacteria > Cronobacter)
Derived from the reference map by orthology, which does not show that the pathway is active here.
Only part of this genome's gene assignments is listed here.

[Reaction sequence 1]
(1) D-Fructose 6-phosphate => D-Glucosamine 6-phosphate. L-Glutamine + D-Fructose 6-phosphate <=> L-Glutamate + D-Glucosamine 6-phosphate (R00768, EC 2.6.1.16). Catalysed by glutamine---fructose-6-phosphate transaminase (isomerizing): AFK65_19860.
(2) D-Glucosamine 6-phosphate => alpha-D-Glucosamine 1-phosphate. alpha-D-Glucosamine 1-phosphate <=> D-Glucosamine 6-phosphate (R02060, EC 5.4.2.10). Catalysed by phosphoglucosamine mutase: glmM (AFK65_02160).
(3) alpha-D-Glucosamine 1-phosphate => N-Acetyl-alpha-D-glucosamine 1-phosphate. Acetyl-CoA + alpha-D-Glucosamine 1-phosphate <=> CoA + N-Acetyl-alpha-D-glucosamine 1-phosphate (R05332, EC 2.3.1.157). Catalysed by bifunctional UDP-N-acetylglucosamine pyrophosphorylase / glucosamine-1-phosphate N-acetyltransferase: glmU (AFK65_19855).
(4) N-Acetyl-alpha-D-glucosamine 1-phosphate => UDP-N-acetyl-alpha-D-glucosamine. UTP + N-Acetyl-alpha-D-glucosamine 1-phosphate <=> Diphosphate + UDP-N-acetyl-alpha-D-glucosamine (R00416, EC 2.7.7.23). Catalysed by bifunctional UDP-N-acetylglucosamine pyrophosphorylase / glucosamine-1-phosphate N-acetyltransferase: glmU.
(5) UDP-N-acetyl-alpha-D-glucosamine => UDP-N-acetyl-3-(1-carboxyvinyl)-D-glucosamine. Phosphoenolpyruvate + UDP-N-acetyl-alpha-D-glucosamine <=> UDP-N-acetyl-3-(1-carboxyvinyl)-D-glucosamine + Orthophosphate (R00660, EC 2.5.1.7). Catalysed by UDP-N-acetylglucosamine 1-carboxyvinyltransferase: AFK65_02085.
(6) UDP-N-acetyl-3-(1-carboxyvinyl)-D-glucosamine => UDP-N-acetylmuramate. UDP-N-acetylmuramate + NAD+ <=> UDP-N-acetyl-3-(1-carboxyvinyl)-D-glucosamine + NADH + H+ (R03191, EC 1.3.1.98). Catalysed by UDP-N-acetylmuramate dehydrogenase: murB (AFK65_01525). Alternatively: UDP-N-acetylmuramate + NADP+ <=> UDP-N-acetyl-3-(1-carboxyvinyl)-D-glucosamine + NADPH + H+ (R03192, EC 1.3.1.98). Catalysed by UDP-N-acetylmuramate dehydrogenase: murB.

[Reaction sequence 2]
(1) Sedoheptulose 7-phosphate <=> D-glycero-beta-D-manno-Heptose 7-phosphate (R05645, EC 5.3.1.28). Catalysed by D-sedoheptulose 7-phosphate isomerase: gmhA (AFK65_04200).
(2) D-glycero-beta-D-manno-Heptose 7-phosphate => D-glycero-beta-D-manno-Heptose 1,7-bisphosphate. ATP + D-glycero-beta-D-manno-Heptose 7-phosphate <=> ADP + D-glycero-beta-D-manno-Heptose 1,7-bisphosphate (R05646, EC 2.7.1.167). Catalysed by D-beta-D-heptose 7-phosphate kinase / D-beta-D-heptose 1-phosphate adenosyltransferase: AFK65_16300.
(3) D-glycero-beta-D-manno-Heptose 1,7-bisphosphate => D-glycero-beta-D-manno-Heptose 1-phosphate. D-glycero-beta-D-manno-Heptose 1,7-bisphosphate + H2O <=> D-glycero-beta-D-manno-Heptose 1-phosphate + Orthophosphate (R05647, EC 3.1.3.82). Catalysed by D-glycero-D-manno-heptose 1,7-bisphosphate phosphatase: AFK65_04100.
(4) D-glycero-beta-D-manno-Heptose 1-phosphate => ADP-D-glycero-beta-D-manno-heptose. ATP + D-glycero-beta-D-manno-Heptose 1-phosphate <=> Diphosphate + ADP-D-glycero-beta-D-manno-heptose (R05644, EC 2.7.7.70). Catalysed by D-beta-D-heptose 7-phosphate kinase / D-beta-D-heptose 1-phosphate adenosyltransferase: AFK65_16300.
(5) ADP-D-glycero-beta-D-manno-heptose <=> ADP-L-glycero-beta-D-manno-heptose (R05176, EC 5.1.3.20). Catalysed by ADP-L-glycero-D-manno-heptose 6-epimerase: rfaD (AFK65_19335).

[Reaction sequence 3]
(1) D-Ribulose 5-phosphate => D-Arabinose 5-phosphate. D-Arabinose 5-phosphate <=> D-Ribulose 5-phosphate (R01530, EC 5.3.1.13). Catalysed by arabinose-5-phosphate isomerase: AFK65_02045.
(2) D-Arabinose 5-phosphate => 3-Deoxy-D-manno-octulosonate 8-phosphate. 3-Deoxy-D-manno-octulosonate 8-phosphate + Orthophosphate <=> Phosphoenolpyruvate + D-Arabinose 5-phosphate + H2O (R03254, EC 2.5.1.55). Catalysed by 2-dehydro-3-deoxyphosphooctonate aldolase (KDO 8-P synthase): AFK65_11420.
(3) 3-Deoxy-D-manno-octulosonate 8-phosphate => 3-Deoxy-D-manno-octulosonate. 3-Deoxy-D-manno-octulosonate 8-phosphate + H2O <=> 3-Deoxy-D-manno-octulosonate + Orthophosphate (R03350, EC 3.1.3.45). Catalysed by 3-deoxy-D-manno-octulosonate 8-phosphate phosphatase (KDO 8-P phosphatase): AFK65_02040.
(4) 3-Deoxy-D-manno-octulosonate => CMP-3-deoxy-D-manno-octulosonate. CTP + 3-Deoxy-D-manno-octulosonate <=> Diphosphate + CMP-3-deoxy-D-manno-octulosonate (R03351, EC 2.7.7.38). Catalysed by 3-deoxy-manno-octulosonate cytidylyltransferase (CMP-KDO synthetase): AFK65_07035.

[Reaction sequence 4]
(1) UDP-N-acetyl-alpha-D-glucosamine => UDP-2-acetamido-2,6-dideoxy-beta-L-arabino-hexos-4-ulose. UDP-N-acetyl-alpha-D-glucosamine <=> UDP-2-acetamido-2,6-dideoxy-beta-L-arabino-hexos-4-ulose + H2O (R09697, EC 4.2.1.115). Catalysed by UDP-N-acetylglucosamine 4,6-dehydratase: AFK65_12845.
(2) UDP-2-acetamido-2,6-dideoxy-beta-L-arabino-hexos-4-ulose <=> UDP-2-acetamido-2,6-dideoxy-beta-L-lyxo-4-hexulose (R12553, EC 1.1.1.367). Catalysed by UDP-2-acetamido-2,6-beta-L-arabino-hexul-4-ose reductase: AFK65_12840.
(3) UDP-2-acetamido-2,6-dideoxy-beta-L-lyxo-4-hexulose => UDP-2-acetamido-2,6-dideoxy-beta-L-talose. UDP-2-acetamido-2,6-dideoxy-beta-L-lyxo-4-hexulose + NADPH + H+ <=> UDP-2-acetamido-2,6-dideoxy-beta-L-talose + NADP+ (R12552, EC 1.1.1.367). Catalysed by UDP-2-acetamido-2,6-beta-L-arabino-hexul-4-ose reductase: AFK65_12840.
(4) UDP-2-acetamido-2,6-dideoxy-beta-L-talose <=> UDP-N-acetyl-beta-L-fucosamine (R10676, EC 5.1.3.28). Catalysed by UDP-N-acetyl-L-fucosamine synthase: AFK65_12835.

[Reaction sequence 5]
(1) D-Glucose 1-phosphate => dTDP-glucose. dTTP + D-Glucose 1-phosphate <=> Diphosphate + dTDP-glucose (R02328, EC 2.7.7.24). Catalysed by glucose-1-phosphate thymidylyltransferase: AFK65_00935.
(2) dTDP-glucose => dTDP-4-oxo-6-deoxy-D-glucose. dTDP-glucose <=> dTDP-4-oxo-6-deoxy-D-glucose + H2O (R06513, EC 4.2.1.46). Catalysed by dTDP-glucose 4,6-dehydratase: AFK65_00930.
(3) dTDP-4-oxo-6-deoxy-D-glucose => dTDP-4-amino-4,6-dideoxy-D-galactose. dTDP-4-amino-4,6-dideoxy-D-galactose + 2-Oxoglutarate <=> dTDP-4-oxo-6-deoxy-D-glucose + L-Glutamate (R04438, EC 2.6.1.59). Catalysed by dTDP-4-amino-4,6-dideoxygalactose transaminase: AFK65_00945.
(4) dTDP-4-amino-4,6-dideoxy-D-galactose => dTDP-4-acetamido-4,6-dideoxy-alpha-D-galactose. Acetyl-CoA + dTDP-4-amino-4,6-dideoxy-D-galactose <=> CoA + dTDP-4-acetamido-4,6-dideoxy-alpha-D-galactose (R10142, EC 2.3.1.210). Catalysed by dTDP-4-amino-4,6-dideoxy-D-galactose acyltransferase: AFK65_00940.

[Reaction sequence 6]
(1) alpha-D-Glucose => alpha-D-Glucose 6-phosphate. ATP + alpha-D-Glucose <=> ADP + alpha-D-Glucose 6-phosphate (R01786, EC 2.7.1.2). Catalysed by glucokinase: glk (AFK65_14095).
(2) alpha-D-Glucose 6-phosphate => D-Glucose 1-phosphate. D-Glucose 1-phosphate <=> alpha-D-Glucose 6-phosphate (R00959, EC 5.4.2.2). Catalysed by phosphoglucomutase: AFK65_05990.
(3) D-Glucose 1-phosphate => UDP-glucose. UTP + D-Glucose 1-phosphate <=> Diphosphate + UDP-glucose (R00289, EC 2.7.7.9). Catalysed by UTP--glucose-1-phosphate uridylyltransferase: AFK65_11255, AFK65_12865.

[Reaction sequence 7]
(1) D-Fructose 6-phosphate <=> D-Mannose 6-phosphate. D-Mannose 6-phosphate <=> D-Fructose 6-phosphate (R00772, EC 5.3.1.8). Catalysed by mannose-6-phosphate isomerase: AFK65_09115, AFK65_10760.
(2) D-Mannose 6-phosphate <=> D-Mannose 1-phosphate (R01818, EC 5.4.2.8). Catalysed by phosphomannomutase: AFK65_12895.
(3) D-Mannose 1-phosphate => GDP-mannose. GTP + D-Mannose 1-phosphate <=> Diphosphate + GDP-mannose (R00885, EC 2.7.7.13). Catalysed by mannose-1-phosphate guanylyltransferase: cpsB (AFK65_12900).

[Reaction sequence 8]
(1) alpha-D-Galactose => alpha-D-Galactose 1-phosphate. ATP + alpha-D-Galactose <=> ADP + alpha-D-Galactose 1-phosphate (R01092, EC 2.7.1.6). Catalysed by galactokinase: AFK65_06245.
(2) alpha-D-Galactose 1-phosphate => UDP-alpha-D-galactose. UDP-glucose + alpha-D-Galactose 1-phosphate <=> D-Glucose 1-phosphate + UDP-alpha-D-galactose (R00955, EC 2.7.7.12). Catalysed by UDPglucose--hexose-1-phosphate uridylyltransferase: AFK65_06250.

[Reaction sequence 9]
(1) GDP-mannose => GDP-4-dehydro-6-deoxy-D-mannose. GDP-mannose <=> GDP-4-dehydro-6-deoxy-D-mannose + H2O (R00888, EC 4.2.1.47). Catalysed by GDPmannose 4,6-dehydratase: AFK65_12920.
(2) GDP-4-dehydro-6-deoxy-D-mannose => GDP-L-fucose. GDP-L-fucose + NADP+ <=> GDP-4-dehydro-6-deoxy-D-mannose + NADPH + H+ (R05692, EC 1.1.1.271). Catalysed by GDP-L-fucose synthase: AFK65_12915.

[Reaction sequence 10]
(1) UDP-glucose => UDP-glucuronate. UDP-glucose + H2O + 2 NAD+ <=> UDP-glucuronate + 2 NADH + 2 H+ (R00286, EC 1.1.1.22). Catalysed by UDPglucose 6-dehydrogenase: AFK65_11250.
(2) UDP-glucuronate <=> UDP-D-galacturonate (R01385, EC 5.1.3.6). Catalysed by UDP-glucuronate 4-epimerase: AFK65_11245.

[Reaction sequence 11]
(1) UDP-N-acetyl-alpha-D-glucosamine <=> UDP-N-acetyl-D-mannosamine (R00420, EC 5.1.3.14). Catalysed by UDP-N-acetylglucosamine 2-epimerase (non-hydrolysing): AFK65_00920.
(2) UDP-N-acetyl-D-mannosamine => UDP-N-acetyl-D-mannosaminouronate. UDP-N-acetyl-D-mannosamine + 2 NAD+ + H2O <=> UDP-N-acetyl-D-mannosaminouronate + 2 NADH + 2 H+ (R03317, EC 1.1.1.336). Catalysed by UDP-N-acetyl-D-mannosaminuronic acid dehydrogenase: wecC (AFK65_00925).

[Reaction sequence 12 (genes listed for only part of it)]
(1) Sedoheptulose 7-phosphate <=> D-glycero-alpha-D-manno-Heptose 7-phosphate (R09769, EC 5.3.1.28). Catalysed by D-sedoheptulose 7-phosphate isomerase: gmhA.
(2) D-glycero-alpha-D-manno-Heptose 7-phosphate => D-glycero-alpha-D-manno-Heptose 1,7-bisphosphate. Reaction R09770.
(3) D-glycero-alpha-D-manno-Heptose 1,7-bisphosphate => D-glycero-alpha-D-manno-Heptose 1-phosphate. D-glycero-alpha-D-manno-Heptose 1,7-bisphosphate + H2O <=> D-glycero-alpha-D-manno-Heptose 1-phosphate + Orthophosphate (R09771, EC 3.1.3.83). Catalysed by D-glycero-D-manno-heptose 1,7-bisphosphate phosphatase: AFK65_04100.
(4) D-glycero-alpha-D-manno-Heptose 1-phosphate => GDP-D-glycero-alpha-D-manno-heptose. Reaction R09772.

[Further reactions]
  1,6-Anhydro-N-acetyl-beta-muramate => N-Acetylmuramic acid 6-phosphate. ATP + 1,6-Anhydro-N-acetyl-beta-muramate + H2O <=> ADP + N-Acetylmuramic acid 6-phosphate (R12755, EC 2.7.1.170). Catalysed by anhydro-N-acetylmuramic acid kinase: anmK (AFK65_09000).
  N-Acetyl-D-glucosamine => N-Acetyl-D-glucosamine 6-phosphate. ATP + N-Acetyl-D-glucosamine <=> ADP + N-Acetyl-D-glucosamine 6-phosphate (R01201, EC 2.7.1.59). Catalysed by N-acetylglucosamine kinase: AFK65_07850.
  UDP-glucose <=> UDP-alpha-D-galactose (R00291, EC 5.1.3.2). Catalysed by UDP-glucose 4-epimerase: AFK65_06255.
  D-Glucose 1-phosphate => ADP-glucose. ATP + D-Glucose 1-phosphate <=> Diphosphate + ADP-glucose (R00948, EC 2.7.7.27). Catalysed by glucose-1-phosphate adenylyltransferase: glgC (AFK65_18445).
  alpha-D-Glucose 6-phosphate <=> D-Fructose 6-phosphate (R13199, EC 5.3.1.9). Catalysed by glucose-6-phosphate isomerase: pgi (AFK65_17705).
  D-Fructose => D-Fructose 6-phosphate. ATP + D-Fructose <=> ADP + D-Fructose 6-phosphate (R00760, EC 2.7.1.4). Catalysed by fructokinase: AFK65_02370, AFK65_04815.

The pathway described above: Biosynthesis of nucleotide sugars - Cronobacter universalis
KEGG pathway cui01250
Class: Pathway map

[Modules complete in this genome]
  CMP-KDO biosynthesis, ribulose-5P => CMP-KDO (M00063)
  ADP-LDmanHep biosynthesis, sedoheptulose-7P => ADP-LDmanHep (M00064)
  UDP-Glc biosynthesis, Glc => UDP-Glc (M00549)
  UDP-Gal biosynthesis, Gal => UDP-Gal (M00554)
  UDP-L-FucNAc biosynthesis, UDP-GlcNAc => UDP-L-FucNAc (M00923)
  UDP-GlcNAc biosynthesis, prokaryotes, Fru-6P => UDP-GlcNAc (M00909)
  UDP-MurNAc biosynthesis, Fru-6P => UDP-MurNAc (M00995)
  GDP-L-Fuc biosynthesis, GDP-Man => GDP-L-Fuc (M01016)
  UDP-GlcA/GalA biosynthesis, UDP-Glc => UDP-GlcA => UDP-GalA (M00999)
  UDP-ManNAcA biosynthesis, UDP-GlcNAc => UDP-ManNAcA (M01014)
  dTDP-D-Fuc4NAc biosynthesis, Glc-1P => dTDP-D-Fuc4NAc (M01025)
  GDP-Man biosynthesis, Fru-6P => GDP-Man (M01000)
